Folate transport and metabolism - Flavobacteriaceae bacterium 3519-10
KEGG pathway fba04981
Organism: Flavobacteriaceae bacterium 3519-10 (Prokaryotes > Bacteria > Bacteroidota > unclassified Flavobacteriaceae)
The steps and any description are KEGG's general ones. This genome's genes are matched to them by orthology.
Class: Organismal Systems > Digestive system

[Genes]
  FIC_02041: 5-formyltetrahydrofolate cyclo-ligase [K01934; EC 6.3.3.2]
  FIC_02181: Dihydrofolate reductase [K00287; EC 1.5.1.3]
  FIC_00321: Serine hydroxymethyltransferase [K00600; EC 2.1.2.1]
  FIC_01771: Thymidylate synthase [K00560; EC 2.1.1.45]
  FIC_02051: 5-methyltetrahydrofolate--homocysteine methyltransferase [K00548; EC 2.1.1.13]
  FIC_02052: 5-methyltetrahydrofolate--homocysteine methyltransferase [K00548; EC 2.1.1.13]
